Aminosugar metabolism in Klebsiella pneumoniae subsp pneumoniae WGLW5
Subsystem of AGORA2 Klebsiella pneumoniae subsp pneumoniae WGLW5, a genome-scale metabolic model of Klebsiella pneumoniae subsp pneumoniae WGLW5, version 2.01. It holds 19 reactions and 32 genes.
Reactions are grouped by the subsystem they have in other AGORA2 strains.

- N-acetyl-D-glucosamine ⇌ N-acetyl-D-mannosamine in the cytoplasm. N-Acetylglucosamine 2-Epimerase (EC 5.1.3.8), encoded by HMPREF1308_RS17660.
- N-acetyl-D-mannosamine + ATP → N-acetyl-D-mannosamine 6-phosphate(2-) + ADP + H+ in the cytoplasm. N-Acetyl-D-Mannosamine Kinase (EC 2.7.1.60), encoded by HMPREF1308_RS11990.
- N-acetyl-D-mannosamine 6-phosphate(2-) ⇌ N-acetyl-D-glucosamine 6-phosphate(2-) in the cytoplasm. N-acetylmannosamine 6-phosphate epimerase (EC 5.1.3.9), encoded by HMPREF1308_RS08020 or WP_004185859.1.
- N-acetyl-D-glucosamine 6-phosphate(2-) ⇌ N-Acetyl-D-glucosamine 1-phosphate in the cytoplasm. Phosphoacetylglucosamine Mutase (EC 5.4.2.3), encoded by HMPREF1308_RS26165 or WP_004151380.1.
- N-Acetyl-D-glucosamine 1-phosphate + H+ + UTP → Diphosphate + UDP-N-acetyl-alpha-D-glucosamine(2-) in the cytoplasm. UDP-N-Acetylglucosamine Diphosphorylase (EC 2.7.7.23), encoded by (HMPREF1308_RS05630 and HMPREF1308_RS05630) or WP_002920566.1 or HMPREF1308_RS07245.
- UDP-N-acetyl-alpha-D-glucosamine(2-) ⇌ UDP-N-acetyl-D-mannosamine in the cytoplasm. UDP-N-acetylglucosamine 2-epimerase (EC 5.1.3.14), encoded by HMPREF1308_RS05370.
- UDP-N-acetyl-D-mannosamine + Undecaprenyl diphospho N-acetyl-glucosamine ⇌ N-Acetyl-beta-D-mannosaminyl-1,4-N-acetyl-D- glucosaminyldiphosphoundecaprenol + H+ + UDP in the cytoplasm. beta-1,4-N-acetylmannosaminyltransferase (EC 2.4.1.187), encoded by HMPREF1308_RS29665.
- H2O + 2 NAD+ + UDP-N-acetyl-D-mannosamine → 3 H+ + 2 NADH + UDP-N-acetyl-D-mannosaminouronate in the cytoplasm. UDP-N-acetyl-D-mannosamine oxidoreductase (EC 1.1.1.336), encoded by WP_004186361.1 or HMPREF1308_RS05365.
- H2O + UDP-N-acetyl-alpha-D-glucosamine(2-) ⇌ N-acetyl-D-mannosamine + H+ + UDP in the cytoplasm. UDP-N-acetyl-D-glucosamine 2-epimerase (Hydrolysis) (EC 3.2.1.183, 5.1.3.14, 5.1.3.7), encoded by HMPREF1308_RS05370.
- N-acetyl-D-mannosamine + phosphate ⇌ N-acetyl-D-mannosamine 6-phosphate(2-) + H2O in the cytoplasm. N-Acetyl-D-mannosamine 6-phosphate hydrolase, encoded by WP_002911505.1.
- UDP-N-acetyl-alpha-D-glucosamine(2-) ⇌ UDP-N-acetyl-D-galactosamine(2-) in the cytoplasm. UDP-N-Acetylglucosamine 4-Epimerase (EC 5.1.3.7), encoded by HMPREF1308_RS22340 or HMPREF1308_RS22340 or WP_004183448.1.
- (R)-3-Hydroxytetradecanoyl-[acyl-carrier protein] + UDP-N-acetyl-alpha-D-glucosamine(2-) ⇌ acyl carrier protein + UDP-3-O-(3-hydroxytetradecanoyl)-N-acetylglucosamine in the cytoplasm. UDP-N-acetylglucosamine acyltransferase (EC 2.3.1.129), encoded by WP_004178647.1 or HMPREF1308_RS25165.
- Phosphoenolpyruvate + UDP-N-acetyl-alpha-D-glucosamine(2-) ⇌ phosphate + UDP-N-acetyl-3-O-(1-carboxyvinyl)-D-glucosamine in the cytoplasm. UDP-N-acetylglucosamine 1-carboxyvinyltransferase (EC 2.5.1.7), encoded by WP_002918382.1 or HMPREF1308_RS08155.
- N-acetyl-D-glucosamine 6-phosphate(2-) + H2O → Acetate + D-Glucosamine 6-phosphate in the cytoplasm. N-Acetylglucosamine-6-Phosphate Deacetylase (EC 3.5.1.25), encoded by WP_002894747.1 or HMPREF1308_RS22655.
- D-Glucosamine 6-phosphate + H2O → D-Fructose 6-phosphate + Ammonium in the cytoplasm. Glucosamine-6-Phosphate Deaminase (EC 3.5.99.6), encoded by WP_002894749.1 or HMPREF1308_RS22650 or WP_004186276.1.
- D-Fructose 6-phosphate + L-glutamine → D-Glucosamine 6-phosphate + L-glutamate in the cytoplasm. Glutamine-Fructose-6-Phosphate Transaminase (EC 2.6.1.16), encoded by HMPREF1308_RS05635 or HMPREF1308_RS23410 or HMPREF1308_RS26340 or HMPREF1308_RS26335 or HMPREF1308_RS12720.
- N-Acyl-D-glucosamine ⇌ N-Acyl-D-mannosamine in the cytoplasm. N-Acyl-D-glucosamine 2-epimerase, encoded by HMPREF1308_RS17660.
- CDPglucose → CDP-4-dehydro-6-deoxy-D-glucose + H2O in the cytoplasm. CDPglucose 4,6-hydro-lyase (EC 4.2.1.45), encoded by HMPREF1308_RS22210 or WP_004151699.1.
- UDP-glucosamine ⇌ UDP-galactosamine in the cytoplasm. UDPglucosamine 4-epimerase, encoded by HMPREF1308_RS22340 or WP_004183448.1.